One subsystem of AGORA2 Bacteroides vulgatus ERR2230134, a genome-scale metabolic model of Bacteroides vulgatus ERR2230134, version 2.01: 13 reactions and 14 genes.

1. arabinose-5-phosphate isomerase, EC 5.3.1.13
   D-ribulose 5-phosphate(2-) <=> D-Arabinose 5-phosphate  (cytosol)
   Genes: ERR2230134.contigs.RAST.CDS.2480

2. L-arabinitol:NADP oxidoreductase, EC 1.1.1.21
   L-arabinitol + NADP+ <=> L-arabinose + H+ + NADPH  (cytosol)
   Genes: ERR2230134.contigs.RAST.CDS.4233

3. L-arabinose isomerase, EC 5.3.1.4
   L-arabinose <=> L-Ribulose  (cytosol)
   Genes: ERR2230134.contigs.RAST.CDS.4171

4. altronate hydrolase, EC 4.2.1.7
   D-Altronate => 2-Dehydro-3-deoxy-D-gluconate + H2O  (cytosol)
   Genes: ERR2230134.contigs.RAST.CDS.2901

5. 2-dehydro-3-deoxygluconokinase, EC 2.7.1.178, 2.7.1.45
   2-Dehydro-3-deoxy-D-gluconate + ATP => 2-Dehydro-3-deoxy-D-gluconate 6-phosphate + ADP + H+  (cytosol)
   Genes: ERR2230134.contigs.RAST.CDS.3790 or ERR2230134.contigs.RAST.CDS.2903

6. glucuronate isomerase (D-glucuronate), EC 5.3.1.12
   D-glucuronate <=> D-Fructuronate  (cytosol)
   Genes: ERR2230134.contigs.RAST.CDS.2920

7. Mannonate oxidoreductase, EC 1.1.1.57
   D-Mannonate + NAD+ <=> D-Fructuronate + H+ + NADH  (cytosol)
   Genes: ERR2230134.contigs.RAST.CDS.2470

8. glucuronate isomerase (D-galacturonate), EC 5.3.1.12
   D-Galacturonate <=> D-Tagaturonate  (cytosol)
   Genes: ERR2230134.contigs.RAST.CDS.2920

9. tagaturonate reductase, EC 1.1.1.58
   D-Altronate + NAD+ <=> H+ + NADH + D-Tagaturonate  (cytosol)
   Genes: ERR2230134.contigs.RAST.CDS.2921

10. D-mannonate hydrolyase, EC 4.2.1.8
   D-Mannonate => 2-Dehydro-3-deoxy-D-gluconate + H2O  (cytosol)
   Genes: ERR2230134.contigs.RAST.CDS.2876 or ERR2230134.contigs.RAST.CDS.2471

11. L-ribulose-phosphate 4-epimerase, EC 5.1.3.4
   L-Ribulose 5-phosphate <=> D-xylulose 5-phosphate(2-)  (cytosol)
   Genes: ERR2230134.contigs.RAST.CDS.4170

12. Rhamnulokinase, EC 2.7.1.5
   ATP + L-xylulose <=> ADP + H+ + L-Xylulose 1-phosphate  (cytosol)
   Genes: ERR2230134.contigs.RAST.CDS.4008

13. xylose isomerase, EC 5.3.1.5
   aldehydo-D-xylose <=> D-xylulose  (cytosol)
   Genes: ERR2230134.contigs.RAST.CDS.1963

Subsystem: Pentose and glucuronate interconversions